Fatty acid synthesis in an organism or community that the file does not name
Subsystem of iBova (maureencarey/paradigm), a genome-scale metabolic model of an organism or community that the file does not name. It holds 5 reactions.
The model file names no subsystems; reactions are grouped by the subsystem or pathway that their identifiers have in BiGG, VMH, KEGG or MetaCyc, so a group may be only a fragment of its pathway.

reaction | equation | compartment | EC | gene rule | PMID
HMR_0180: Butyrate Coenzyme A Ligase | ATP + CoA + Decanoate (n-C10:0) → AMP + Decanoyl-CoA (n-C10:0CoA) + Diphosphate | cytoplasm | - | - | -
FASC120ACP: Fatty acid biosynthesis (n-C12:0) | Decanoyl-ACP (n-C10:0ACP) + 3 H+ + Malonyl-[acyl-carrier protein] + 2 NADPH → Acyl carrier protein + CO2 + Dodecanoyl-ACP (n-C12:0ACP) + H2O + 2 NADP+ | cytoplasm | - | - | -
FASC140ACP: Fatty acid biosynthesis (n-C14:0) | Dodecanoyl-ACP (n-C12:0ACP) + 3 H+ + Malonyl-[acyl-carrier protein] + 2 NADPH → Acyl carrier protein + CO2 + H2O + Myristoyl-ACP (n-C14:0ACP) + 2 NADP+ | cytoplasm | - | - | -
FASC160ACP: Fatty acid biosynthesis (n-C16:0) | 3 H+ + Malonyl-[acyl-carrier protein] + Myristoyl-ACP (n-C14:0ACP) + 2 NADPH → Acyl carrier protein + CO2 + H2O + 2 NADP+ + Palmitoyl-ACP (n-C16:0ACP) | cytoplasm | - | - | -
FASC180ACP: Fatty acid biosynthesis (n-C18:0) | 3 H+ + Malonyl-[acyl-carrier protein] + 2 NADPH + Palmitoyl-ACP (n-C16:0ACP) → Acyl carrier protein + CO2 + H2O + 2 NADP+ + Octadecanoyl-ACP (n-C18:0ACP) | cytoplasm | - | - | -